AGORA 1.03 Pseudomonas stutzeri DSM 4166: Folate metabolism
Organism: Pseudomonas stutzeri DSM 4166
30 reactions and 24 genes.

reaction | equation | compartment | EC | gene rule | PMID
ADCS: 4-amino-4-deoxychorismate synthase | chorismate + L-glutamine => 4-amino-4-deoxychorismate + L-glutamate(1-) | cytosol | 2.6.1.85 | 996285.3.peg.2069 or 996285.3.peg.693 | -
ADCL: 4-aminobenzoate synthase | 4-amino-4-deoxychorismate => 4-Aminobenzoate + H+ + pyruvate | cytosol | 4.1.3.38 | 996285.3.peg.2069 or 996285.3.peg.693 | -
DHPS: dihydropteroate synthase | 2-Amino-4-hydroxy-6-hydroxymethyl-7,8-dihydropteridine + 4-Aminobenzoate => Dihydropteroate + H2O | cytosol | - | g.3863.peg.2329 | -
DHFS: dihydrofolate synthase | ATP + Dihydropteroate + L-glutamate(1-) => ADP + 7,8-Dihydrofolate + H+ + phosphate | cytosol | 6.3.2.12, 6.3.2.17 | 996285.3.peg.1807 | -
DHFOR2: dihydrofolate reductase | 7,8-Dihydrofolate + NADP+ <=> Folate + NADPH | cytosol | - | g.3863.peg.926 or g.3863.peg.3352 | -
DHFR: Dihydrofolate Reductase | 7,8-Dihydrofolate + H+ + NADPH <=> NADP+ + 5,6,7,8-Tetrahydrofolate | cytosol | 1.5.1.3 | 996285.3.peg.1104 or 996285.3.peg.4182 | -
FPGS: Folylpolyglutamate Synthetase | ATP + 4 L-glutamate(1-) + 5,6,7,8-Tetrahydrofolate => pentaglutamyl folate (THF) + ADP + 3 H2O + H+ + phosphate | cytosol | - | 996285.3.peg.1807 | -
FPGS_tm: TetrahydrofolateL-glutamate gamma-ligase (ADP-forming) | ATP + L-glutamate(1-) + 5,6,7,8-Tetrahydrofolate => ADP + H+ + phosphate + Tetrahydrofolyl-[Glu](2) | cytosol | 6.3.2.17 | g.3863.peg.637 and g.3863.peg.637 | -
FTHFL: Formate-Tetrahydrofolate Ligase | ATP + Formate + 5,6,7,8-Tetrahydrofolate => 10-Formyltetrahydrofolate + ADP + phosphate | cytosol | - | - | -
FPGS7: Folylpolyglutamate Synthetase (10Fthf) | 10-Formyltetrahydrofolate + ATP + 4 L-glutamate(1-) => 10-formyltetrahydrofolate-[Glu](5) + ADP + 3 H2O + H+ + phosphate | cytosol | - | g.3863.peg.637 and g.3863.peg.637 | -
FTHFD: formyltetrahydrofolate deformylase | 10-Formyltetrahydrofolate + H2O => Formate + H+ + 5,6,7,8-Tetrahydrofolate | cytosol | 3.5.1.10 | g.3863.peg.194 | -
GLUFORT: Glutamate formiminotransferase (EC 2.1.2.5) @ Glutamate formyltransferase | 5-Formiminotetrahydrofolate + L-glutamate(1-) <=> N-Formimidoyl-L-glutamate + H+ + 5,6,7,8-Tetrahydrofolate | cytosol | - | g.3863.peg.1534 | -
GLYCL: Glycine Cleavage System | Glycine + NAD+ + 5,6,7,8-Tetrahydrofolate => CO2 + 5,10-Methylenetetrahydrofolate + NADH + Ammonium | cytosol | 1.4.4.2, 1.8.1.4, 2.1.2.10 | g.3863.peg.2373 | -
METFR: methylenetetrahydrofolate reductase NADPH2 | 5-Methyltetrahydrofolate + NADP+ <=> 2 H+ + 5,10-Methylenetetrahydrofolate + NADPH | cytosol | - | g.3863.peg.3831 | -
MTHFD: Methylenetetrahydrofolate Dehydrogenase (NADP) | 5,10-Methylenetetrahydrofolate + NADP+ <=> 5,10-Methenyltetrahydrofolate + NADPH | cytosol | 1.5.1.5 | g.3863.peg.1161 and g.3863.peg.1161 | -
FOMETR: aminomethyltransferase | 5-formyltetrahydrofolate(2-) + H+ <=> H2O + 5,10-Methenyltetrahydrofolate | cytosol | - | g.3863.peg.2373 | -
MTHFC: Methenyltetrahydrofolate Cyclohydrolase | H2O + 5,10-Methenyltetrahydrofolate <=> 10-Formyltetrahydrofolate + H+ | cytosol | 1.5.1.15, 3.5.4.9 | g.3863.peg.1161 and g.3863.peg.1161 | -
MTHFD2: Methylenetetrahydrofolate Dehydrogenase (NAD) | 5,10-Methylenetetrahydrofolate + NAD+ <=> 5,10-Methenyltetrahydrofolate + NADH | cytosol | 1.5.1.15 | - | -
r0792: 5-Methyltetrahydrofolate:NAD+ Oxidoreductase / Ec:1.5.1.20 | 5-Methyltetrahydrofolate + NAD+ <=> 2 H+ + 5,10-Methylenetetrahydrofolate + NADH | cytosol | - | g.3863.peg.3831 | -
DHPS2: dihydropteroate synthase | 4-Aminobenzoate + 6-hydroxymethyl-dihydropterin pyrophosphate => Dihydropteroate + Diphosphate | cytosol | 2.5.1.15 | 996285.3.peg.3485 | -
FOLD3: dihydropteroate synthase | 2-Amino-4-hydroxy-6-hydroxymethyl-7,8-dihydropteridine diphosphate + 4-Aminobenzoate => Dihydropteroate + Diphosphate | cytosol | 2.5.1.15 | g.3863.peg.2329 | -
DHNPA: dihydroneopterin aldolase | Dihydroneopterin => 2-Amino-4-hydroxy-6-hydroxymethyl-7,8-dihydropteridine + glycolaldehyde | cytosol | - | g.3863.peg.4078 | -
HPPK: 2-amino-4-hydroxy-6-hydroxymethyldihydropteridine diphosphokinase | 2-Amino-4-hydroxy-6-hydroxymethyl-7,8-dihydropteridine + ATP => 2-Amino-4-hydroxy-6-hydroxymethyl-7,8-dihydropteridine diphosphate + AMP + H+ | cytosol | - | g.3863.peg.2601 or g.3863.peg.4118 | -
DHNPA2: dihydroneopterin aldolase | Dihydroneopterin => 6-hydroxymethyl dihydropterin + glycolaldehyde | cytosol | - | 996285.3.peg.664 | -
HPPK2: 6-hydroxymethyl-dihydropterin pyrophosphokinase | 6-hydroxymethyl dihydropterin + ATP => 6-hydroxymethyl-dihydropterin pyrophosphate + AMP + H+ | cytosol | 2.7.6.3 | 996285.3.peg.3464 or 996285.3.peg.665 | -
FTHFCL: 5-Formethyltetrahydrofolate Cyclo-Ligase | 5-formyltetrahydrofolate(2-) + ATP => ADP + 5,10-Methenyltetrahydrofolate + phosphate | cytosol | 6.3.3.2 | g.3863.peg.3115 | -
r0120: GTP 7, 8-8, 9-Dihydrolase | GTP + H2O => Formamidopyrimidine nucleoside triphosphate | cytosol | 3.5.4.16 | g.3863.peg.1325 or g.3863.peg.1195 | -
r0775: Formamidopyrimidine Nucleoside Triphosphate 7, 8-8, 9-Dihydrolase | Formamidopyrimidine nucleoside triphosphate + H2O => 2,5-Diaminopyrimidine nucleoside triphosphate + Formate + H+ | cytosol | 3.5.4.16 | g.3863.peg.1195 or g.3863.peg.1325 | -
r0777: GTP 7, 8-8, 9-Dihydrolase | 2,5-Diaminopyrimidine nucleoside triphosphate => 2,5-Diamino-6-(5-triphosphoryl-3,4-trihydroxy-2-oxopentyl)- amino-4-oxopyrimidine | cytosol | 3.5.4.16 | g.3863.peg.1325 or g.3863.peg.1195 | -
r0708: 2-Amino-4-Hydroxy-6- (Erythro-1, 2, 3-Trihydroxypropyl) Dihydropteridine Triphosphate 7, 8-8, 9-Dihydrolase | 7,8-dihydroneopterin 3-triphosphate(4-) + H2O => 2,5-Diamino-6-(5-triphosphoryl-3,4-trihydroxy-2-oxopentyl)- amino-4-oxopyrimidine | cytosol | 3.5.4.16 | g.3863.peg.1325 or g.3863.peg.1195 | -